A KEGG organism pathway
Organism: Helicobacter pylori v225d (Prokaryotes > Bacteria > Campylobacterota > Helicobacter)
Derived from the reference map by orthology, which does not show that the pathway is active here.
Only part of this genome's gene assignments is listed here.

Reaction sequence 1 (genes listed for only part of it):
1. alpha-D-Glucose => alpha-D-Glucose 6-phosphate. ATP + alpha-D-Glucose <=> ADP + alpha-D-Glucose 6-phosphate (R01786, EC 2.7.1.2). Catalysed by glucokinase: glk (HPV225_1121).
2. alpha-D-Glucose 6-phosphate <=> D-Fructose 6-phosphate (R13199, EC 5.3.1.9). Catalysed by glucose-6-phosphate isomerase: HPV225_1188.
3. D-Fructose 6-phosphate => D-Fructose 1,6-bisphosphate. Reaction R00756 or R05805.
4. D-Fructose 1,6-bisphosphate <=> Glycerone phosphate + D-Glyceraldehyde 3-phosphate (R01068, EC 4.1.2.13). Catalysed by fructose-bisphosphate aldolase, class II: fba (HPV225_0192).
5. Glycerone phosphate <=> D-Glyceraldehyde 3-phosphate. D-Glyceraldehyde 3-phosphate <=> Glycerone phosphate (R01015, EC 5.3.1.1). Catalysed by triosephosphate isomerase (TIM): HPV225_0208.
6. D-Glyceraldehyde 3-phosphate <=> 3-Phospho-D-glyceroyl phosphate. D-Glyceraldehyde 3-phosphate + Orthophosphate + NAD+ <=> 3-Phospho-D-glyceroyl phosphate + NADH + H+ (R01061, EC 1.2.1.12). Catalysed by glyceraldehyde 3-phosphate dehydrogenase (phosphorylating): gap (HPV225_0941), gap (HPV225_1384).
7. 3-Phospho-D-glyceroyl phosphate <=> 3-Phospho-D-glycerate. ATP + 3-Phospho-D-glycerate <=> ADP + 3-Phospho-D-glyceroyl phosphate (R01512, EC 2.7.2.3). Catalysed by phosphoglycerate kinase: HPV225_1383.
8. 3-Phospho-D-glycerate <=> 2-Phospho-D-glycerate. 2-Phospho-D-glycerate <=> 3-Phospho-D-glycerate (R01518, EC 5.4.2.12). Catalysed by 2,3-bisphosphoglycerate-independent phosphoglycerate mutase: gpmI (HPV225_1000).
9. 2-Phospho-D-glycerate <=> Phosphoenolpyruvate. 2-Phospho-D-glycerate <=> Phosphoenolpyruvate + H2O (R00658, EC 4.2.1.11). Catalysed by enolase 1/2/3: eno (HPV225_0169).
10. Phosphoenolpyruvate => Pyruvate. Reaction R00200.

Further reactions:
- D-Fructose 1,6-bisphosphate => D-Fructose 6-phosphate. D-Fructose 1,6-bisphosphate + H2O <=> D-Fructose 6-phosphate + Orthophosphate (R00762, EC 3.1.3.11). Catalysed by fructose-1,6-bisphosphatase I: HPV225_1474.
- Pyruvate <=> Acetyl-CoA. 2 Reduced ferredoxin + Acetyl-CoA + CO2 + 2 H+ <=> 2 Oxidized ferredoxin + Pyruvate + CoA (R01196, EC 1.2.7.1, 1.2.7.11). Catalysed by pyruvate ferredoxin oxidoreductase alpha subunit: HPV225_1129; pyruvate ferredoxin oxidoreductase beta subunit: HPV225_1130; pyruvate ferredoxin oxidoreductase delta subunit: HPV225_1128; pyruvate ferredoxin oxidoreductase gamma subunit: HPV225_1127; 2-oxoglutarate/2-oxoacid ferredoxin oxidoreductase subunit alpha: HPV225_0596; 2-oxoglutarate/2-oxoacid ferredoxin oxidoreductase subunit beta: HPV225_0597.
- beta-D-Glucose => beta-D-Glucose 6-phosphate. ATP + beta-D-Glucose <=> ADP + beta-D-Glucose 6-phosphate (R01600, EC 2.7.1.2). Catalysed by glucokinase: glk.
- alpha-D-Glucose 6-phosphate <=> beta-D-Glucose 6-phosphate (R02739, EC 5.3.1.9). Catalysed by glucose-6-phosphate isomerase: HPV225_1188.
- alpha-D-Glucose 6-phosphate <=> beta-D-Fructose 6-phosphate (R02740, EC 5.3.1.9). Catalysed by glucose-6-phosphate isomerase: HPV225_1188.
- Pyruvate <=> Phosphoenolpyruvate. ATP + Pyruvate + H2O <=> AMP + Phosphoenolpyruvate + Orthophosphate (R00199, EC 2.7.9.2). Catalysed by pyruvate, water dikinase: ppsA (HPV225_0131).
- Ethanol <=> Acetaldehyde. Ethanol + NADP+ <=> Acetaldehyde + NADPH + H+ (R00746, EC 1.1.1.2). Catalysed by alcohol dehydrogenase (NADP+): HPV225_1122.
- D-Glucose 1-phosphate <=> alpha-D-Glucose 6-phosphate (R00959, EC 5.4.2.2). Catalysed by phosphomannomutase / phosphoglucomutase: HPV225_1309.

Name of this pathway: Glycolysis / Gluconeogenesis - Helicobacter pylori v225d
KEGG pathway hpv00010
Class: Metabolism > Carbohydrate metabolism

Glycolysis is the process of converting glucose into pyruvate and generating small amounts of ATP (energy) and NADH (reducing power). It is a central pathway that produces important precursor metabolites: six-carbon compounds of glucose-6P and fructose-6P and three-carbon compounds of glycerone-P, glyceraldehyde-3P, glycerate-3P, phosphoenolpyruvate, and pyruvate. Acetyl-CoA, another important precursor metabolite, is produced by oxidative decarboxylation of pyruvate. When the enzyme genes of this pathway are examined in completely sequenced genomes, the reaction steps of three-carbon compounds from glycerone-P to pyruvate form a conserved core module, which is found in almost all organisms and which sometimes contains operon structures in bacterial genomes. Gluconeogenesis is a synthesis pathway of glucose from noncarbohydrate precursors. It is essentially a reversal of glycolysis with minor variations of alternative paths.

Modules complete in this genome:
- Pyruvate oxidation, pyruvate => acetyl-CoA (M00307)
